One subsystem of AGORA 1.03 Anaerobaculum hydrogeniformans OS1, ATCC BAA-1850, a genome-scale metabolic model of Anaerobaculum hydrogeniformans OS1, ATCC BAA-1850: 5 reactions and 5 genes.

1. 4-Hydroxy-L-threonine synthase, EC 4.2.3, 4.2.3.1
   H2O + O-Phospho-4-hydroxy-L-threonine -> 4-Hydroxy-L-threonine + phosphate  (cytosol)
   Genes: 592015.5.peg.1160 or 592015.5.peg.1336

2. Erythrose 4-phosphate dehydrogenase, EC 1.2.1.72
   D-Erythrose 4-phosphate + H2O + NAD+ <-> 4-Phospho-D-erythronate + 2 H+ + NADH  (cytosol)
   Genes: 592015.5.peg.483

3. NAD-dependent threonine 4-phosphate dehydrogenase
   NAD+ + O-Phospho-4-hydroxy-L-threonine <-> 2-Amino-3-oxo-4-phosphonooxybutyrate + H+ + NADH  (cytosol)
   Genes: 592015.5.peg.1294

4. 4-hydroxythreonine-4-phosphate dehydrogenase
   2-Amino-3-oxo-4-phosphonooxybutyrate + H+ -> 3-Amino-2-oxopropyl phosphate + CO2  (cytosol)

5. Pyridoxine biosynthesis glutamine amidotransferase
   Glyceraldehyde 3-phosphate + L-glutamine + D-ribulose 5-phosphate(2-) -> L-glutamate(1-) + 3 H2O + H+ + phosphate + Pyridoxal 5-phosphate  (cytosol)
   Genes: 592015.5.peg.243

Subsystem: Vitamin B6 metabolism